AGORA2 Staphylococcus aureus subsp aureus JH1: ROS detoxification
Organism: Staphylococcus aureus subsp aureus JH1
3 reactions and 8 genes.

1. Superoxide Dismutase (SPODM), EC 1.15.1.1
   2 H+ + 2 superoxide → Hydrogen peroxide + O2  (cytosol)
   Genes: (SAURJH1_RS00630 or SAURJH1_RS08600) or (SAURJH1_RS08600 or SAURJH1_RS00630)

2. hydrogen peroxide reductase (thioredoxin) (THIORDXi), EC 1.11.1.7
   Hydrogen peroxide + Reduced thioredoxin → 2 H2O + Oxidized thioredoxin  (cytosol)
   Genes: SAURJH1_RS04455 or SAURJH1_RS04490 or SAURJH1_RS13945 or SAURJH1_RS06395 or SAURJH1_RS10785

3. Hydrogen-Peroxide:Hydrogen-Peroxide Oxidoreductase Ec:1.11.1.6 (r0010)
   2 Hydrogen peroxide → 2 H2O + O2  (cytosol)
   Genes: SAURJH1_RS07425

Genes: SAURJH1_RS00630, SAURJH1_RS08600, SAURJH1_RS04455, SAURJH1_RS04490, SAURJH1_RS13945, SAURJH1_RS06395, SAURJH1_RS10785, SAURJH1_RS07425